1124_or_mb1_mdr_rdr_dp_mb2_lib_bz_fix (JorgeAEP/JorgeEspejel_MasterThesis): Methionine Metabolism
Organism: an organism or community that the file does not name
25 reactions and 22 genes.
The model file names no subsystems; reactions are grouped by the subsystem or pathway that their identifiers have in BiGG, VMH, KEGG or MetaCyc, so a group may be only a fragment of its pathway.

reaction | equation | compartment | EC | gene rule | PMID
HSERTA: Homoserine O trans acetylase | Acetyl-CoA + L-Homoserine => O Acetyl L homoserine + Coenzyme A | cytosol | 2.3.1.31 | NDLJNA_01784 or NDLJNA_03899 | -
AHSERL2: O acetylhomoserine  thiol  lyase | O Acetyl L homoserine + Hydrogen sulfide => Acetate + H+ + L-Homocysteine | cytosol | 2.5.1.49 | NDLJNA_01781 or NDLJNA_01787 or NDLJNA_02549 or NDLJNA_03899 | -
METB1: Metb1 (rev) | O Acetyl L homoserine + L-Cysteine <=> Acetate + L-Cystathionine + H+ | cytosol | 2.5.1.48 | NDLJNA_02549 | -
CYSTGL: Cystathionine g lyase | L-Cystathionine + H2O => 2-Oxobutanoate + L-Cysteine + Ammonium | cytosol | 4.4.1.1 | NDLJNA_02549 | -
SHSL1: O-succinylhomoserine lyase (L-cysteine) | L-Cysteine + O-Succinyl-L-homoserine => L-Cystathionine + H+ + Succinate | cytosol | 2.5.1.48 | NDLJNA_01787 or NDLJNA_02549 | -
CYSTL: Cystathionine b-lyase | L-Cystathionine + H2O => L-Homocysteine + Ammonium + Pyruvate | cytosol | 4.4.1.8 | NDLJNA_02549 | -
AHCi: Adenosylhomocysteinase | S-Adenosyl-L-homocysteine + H2O <=> Adenosine + L-Homocysteine | cytosol | 3.3.1.1 | NDLJNA_01699 | -
CYSTS: Cystathionine beta synthase | L-Homocysteine + L-Serine => L-Cystathionine + H2O | cytosol | 4.2.1.22 | NDLJNA_00626 or NDLJNA_01297 | -
HCYSMT: Homocysteine S-methyltransferase | S-Adenosyl-L-methionine + L-Homocysteine => S-Adenosyl-L-homocysteine + H+ + L-Methionine | cytosol | 2.1.1.10 | NDLJNA_01470 | -
AHCYSNS: S-adenosylhomocysteine nucleosidase | S-Adenosyl-L-homocysteine + H2O => Adenine + S-Ribosyl-L-homocysteine | cytosol | 3.2.2.9 | NDLJNA_04375 | -
RHCCE: S-ribosylhomocysteine cleavage enzyme | S-Ribosyl-L-homocysteine => 4,5-dihydroxy-2,3-pentanedione + L-Homocysteine | cytosol | 4.4.1.21 | - | -
DHPTDCs2: 4,5-dihydroxy-2,3-pentanedione cyclization (spontaneous) | 4,5-dihydroxy-2,3-pentanedione => (2R,4S)-2-methyl-2,4-dihydroxydihydrofuran-3-one | cytosol | - | none (spontaneous) | -
MTHTHFSs: (2R,4S)-2-methyl-2,3,3,4-tetrahydroxytetrahydrofuran synthesis (spontaneous) | H2O + (2R,4S)-2-methyl-2,4-dihydroxydihydrofuran-3-one => (2R,4S)-2-methyl-2,3,3,4-tetrahydroxytetrahydrofuran | cytosol | - | none (spontaneous) | -
METS: Methionine synthase | 5-Methyltetrahydrofolate + L-Homocysteine => H+ + L-Methionine + 5,6,7,8-Tetrahydrofolate | cytosol | 2.1.1.13 | NDLJNA_01757 or NDLJNA_01768 | -
METAT: Methionine adenosyltransferase | ATP + H2O + L-Methionine => S-Adenosyl-L-methionine + Phosphate + Diphosphate | cytosol | 2.5.1.6 | NDLJNA_01789 | -
CYTOM: Cytosine 5 methyltransferase | S-Adenosyl-L-methionine + Cytosine <=> 5-Methylcytosine + S-Adenosyl-L-homocysteine + H+ | cytosol | 2.1.1.37 | - | -
METGL: Methionine g lyase | H2O + L-Methionine => 2-Oxobutanoate + Methanethiol + Ammonium | cytosol | 4.4.1.11 | NDLJNA_01781 or NDLJNA_02549 | -
METOX1s: Methionine oxidation (spontaneous) | Hydrogen peroxide + L-Methionine => H2O + L-Methionine Sulfoxide | cytosol | - | none (spontaneous) | -
METSOXR1: L-methionine-S-oxide reductase | L-Methionine Sulfoxide + Reduced thioredoxin => H2O + L-Methionine + Oxidized thioredoxin | cytosol | 1.8.4.13, 1.8.4.14 | NDLJNA_00247 or NDLJNA_01653 or NDLJNA_01947 or NDLJNA_03015 or NDLJNA_04481 or (NDLJNA_00247 and NDLJNA_01835) or (NDLJNA_01653 and NDLJNA_01835) or (NDLJNA_01835 and NDLJNA_01947) | -
METOX2s: Methionine oxidation 2 (spontaneous) | Hydrogen peroxide + L-Methionine => H2O + L-methionine-R-sulfoxide | cytosol | - | none (spontaneous) | -
METSOXR2: L-methionine-R-sulfoxide reductase | L-methionine-R-sulfoxide + Reduced thioredoxin => H2O + L-Methionine + Oxidized thioredoxin | cytosol | 1.8.4.14 | NDLJNA_00247 or NDLJNA_00631 or NDLJNA_01653 or NDLJNA_01947 or NDLJNA_03016 or (NDLJNA_00247 and NDLJNA_01835) or (NDLJNA_00631 and NDLJNA_01653) or (NDLJNA_00631 and NDLJNA_01947) or (NDLJNA_01653 and NDLJNA_01835) or (NDLJNA_01835 and NDLJNA_01947) | -
MS_1 | L-Homocysteine + 5 Methyltetrahydropteroyltri L glutamate C25H36N8O12 <=> Tetrahydropteroyltri L glutamate C24H34N8O12 + L-Methionine | cytosol | - | NDLJNA_00269 | -
MHPGLUT: 5 methyltetrahydropteroyltriglutamate homocysteine S methyltransferase | L-Homocysteine + 5 Methyltetrahydropteroyltri L glutamate C25H36N8O12 => L-Methionine + Tetrahydropteroyltri L glutamate C24H34N8O12 | cytosol | 2.1.1.14 | NDLJNA_01757 | -
SHSL2: O succinylhomoserine lyase  H2S | Hydrogen sulfide + O-Succinyl-L-homoserine <=> L-Homocysteine + Succinate + H+ | cytosol | 2.5.1.-, 2.5.1.48 | NDLJNA_01781 or NDLJNA_02549 or NDLJNA_03899 | -
SHSL4r: O succinylhomoserine lyase  elimination   reversible | H2O + O-Succinyl-L-homoserine => 2-Oxobutanoate + H+ + Ammonium + Succinate | cytosol | 2.5.1.48, 4.2.99.9 | NDLJNA_02549 | -